One subsystem of Path2Models BMID000000140311, a genome-scale metabolic model of Methanothermus fervidus (strain ATCC 43054 / DSM 2088 / JCM 10308 / V24 S): 1 reaction and 1 gene.
The model assigns no subsystems; reactions are grouped by the KEGG pathway of their KEGG reaction, so a group may be only a fragment of its pathway. Arrows are two-way because the pipeline did not curate directions.

- 2 H(+) + reduced ferredoxin + H2O + ATP + acetylene <-> oxidized ferredoxin + ADP + phosphate + ethene in the intracellular. reduced ferredoxin:acetylene oxidoreductase (ATP-hydrolysing) (EC 1.18.6.1), encoded by cfbC. KEGG R05496.

Subsystem: Chloroalkane and chloroalkene degradation